# Peroxisome - Brucella canis Oliveri
KEGG pathway bol04146
Organism: Brucella canis Oliveri (Prokaryotes > Bacteria > Alphaproteobacteria > Brucella)
Projected from a reference pathway through KEGG orthologs, so not all of it need apply to this organism.
Class: Cellular Processes > Transport and catabolism

[Genes]
- fadD (BCOUA_I0289): fadD [K01897; EC 6.2.1.3]
- BCOUA_I0036: unnamed protein product [K03426; EC 3.6.1.22]
- BCOUA_I1199: unnamed protein product [K00031; EC 1.1.1.42]
- katA (BCOUA_II0355): katA [K03781; EC 1.11.1.6]
- sodC (BCOUA_II0703): sodC [K04565; EC 1.15.1.1]
- BCOUA_I0566: unnamed protein product [K04564; EC 1.15.1.1]
